Phenylpropanoid biosynthesis in Pseudomonas aeruginosa B136 33
Subsystem of AGORA2 Pseudomonas aeruginosa B136 33, a genome-scale metabolic model of Pseudomonas aeruginosa B136 33, version 2.01. It holds 4 reactions and 2 genes.
Reactions are grouped by the subsystem they have in other AGORA2 strains.

reaction | equation | compartment | EC | gene rule | PMID
CALDHOR: Coniferyl aldehyde:NADP oxidoreductase | Coniferaldehyde + H2O + NADP+ <-> Ferulate + 2 H+ + NADPH | cytoplasm | - | G655_RS24680 or WP_003095001.1 | -
CALDOR: Coniferyl aldehyde:NAD oxidoreductase | Coniferaldehyde + H2O + NAD+ <-> Ferulate + 2 H+ + NADH | cytoplasm | - | G655_RS24680 or WP_003095001.1 | -
SALDOR: sinapoyl aldehyde:NADP oxidoreductase | H2O + NADP+ + Sinapaldehyde <-> 2 H+ + NADPH + Sinapate | cytoplasm | - | WP_003095001.1 or G655_RS24680 | -
SPLALDOR: sinapoyl aldehyde:NAD oxidoreductase | H2O + NAD+ + Sinapaldehyde <-> 2 H+ + NADH + Sinapate | cytoplasm | - | G655_RS24680 or WP_003095001.1 | -

Genes: G655_RS24680, WP_003095001.1